Cardiolipin Biosynthesis CL(a-13:0/i-21:0/i-12:0/i-16:0)[rac] (SMP0580706)

Organism: Bos taurus
Category: Metabolite Pathway / Metabolic
Propagated by homology from SMP0482012

Summary:
Cardiolipin (CL) is an important component of the inner mitochondrial membrane where it constitutes about 20% of the total lipid composition. It is essential for the optimal function of numerous enzymes that are involved in mitochondrial energy metabolism (Wikipedia). Cardiolipin biosynthesis occurs mainly in the mitochondria, but there also exists an alternative synthesis route for CDP-diacylglycerol that takes place in the endoplasmic reticulum. This second route may supplement this pathway. All membrane-localized enzymes are coloured dark green in the image. First, dihydroxyacetone phosphate (or glycerone phosphate) from glycolysis is used by the cytosolic enzyme glycerol-3-phosphate dehydrogenase [NAD(+)] to synthesize sn-glycerol 3-phosphate. Second, the mitochondrial outer membrane enzyme glycerol-3-phosphate acyltransferase esterifies an acyl-group to the sn-1 position of sn-glycerol 3-phosphate to form 1-acyl-sn-glycerol 3-phosphate (lysophosphatidic acid or LPA). Third, the enzyme 1-acyl-sn-glycerol-3-phosphate acyltransferase converts LPA into phosphatidic acid (PA or 1,2-diacyl-sn-glycerol 3-phosphate) by esterifying an acyl-group to the sn-2 position of the glycerol backbone. PA is then transferred to the inner mitochondrial membrane to continue cardiolipin synthesis. Fourth, magnesium-dependent phosphatidate cytidylyltransferase catalyzes the conversion of PA into CDP-diacylglycerol. Fifth, CDP-diacylglycerol--glycerol-3-phosphate 3-phosphatidyltransferase synthesizes phosphatidylglycerophosphate (PGP). Sixth, phosphatidylglycerophosphatase and protein-tyrosine phosphatase dephosphorylates PGP to form phosphatidylglycerol (PG). Last, cardiolipin synthase catalyzes the synthesis of cardiolipin by transferring a phosphatidyl group from a second CDP-diacylglycerol to PG. It requires a divalent metal cation cofactor.

Proteins:
Glycerol-3-phosphate dehydrogenase [NAD(+)], cytoplasmic (GPD1, Q5EA88); Glycerol-3-phosphate dehydrogenase [NAD(+)], cytoplasmic (GPD1, Q2HJE6); Phosphatidate cytidylyltransferase 2 (CDS2, A0JNC1); CDP-diacylglycerol--glycerol-3-phosphate 3-phosphatidyltransferase, mitochondrial (PGS1, Q2KJ28); Glycerol-3-phosphate acyltransferase; 1-Acyl-sn-glycerol-3-phosphate acyltransferase epsilon; Phosphatidylglycerophosphatase and protein-tyrosine phosphatase 1; Cardiolipin synthase

Genes in the diagram:
GPAM, AGPAT4, PTPMT1, CRLS1

Metabolites:
Anteisotridecanoyl-CoA; CDP-DG(a-13:0/i-21:0); CDP-DG(i-12:0/i-16:0); Coenzyme A; Cytidine monophosphate; Cytidine triphosphate; Dihydroxyacetone phosphate; Glycerol 3-phosphate; Hydrogen Ion; Isoheneicosanoyl-CoA; LysoPA(a-13:0/0:0); NAD; NADH; PA(a-13:0/i-21:0); PG(16:0/16:0); PGP(a-13:0/i-21:0); Phosphate; Pyrophosphate; Water

Reactions among these elements:
1. Dihydroxyacetone phosphate + NADH => Glycerol 3-phosphate + NAD; catalysed by Glycerol-3-phosphate dehydrogenase [NAD(+)], cytoplasmic (GPD1)
2. Anteisotridecanoyl-CoA + Glycerol 3-phosphate => Coenzyme A + LysoPA(a-13:0/0:0); catalysed by Glycerol-3-phosphate acyltransferase
3. LysoPA(a-13:0/0:0) + Isoheneicosanoyl-CoA => PA(a-13:0/i-21:0) + Coenzyme A; catalysed by 1-Acyl-sn-glycerol-3-phosphate acyltransferase epsilon
4. Cytidine triphosphate + PA(a-13:0/i-21:0) => Pyrophosphate + CDP-DG(a-13:0/i-21:0); catalysed by Phosphatidate cytidylyltransferase 2
5. CDP-DG(a-13:0/i-21:0) + Glycerol 3-phosphate => PGP(a-13:0/i-21:0) + Cytidine monophosphate; catalysed by CDP-diacylglycerol--glycerol-3-phosphate 3-phosphatidyltransferase, mitochondrial

References:
PMID 16305752, PMID 16276094, PMID 19393038